One subsystem of 1496.5996.PATRIC.KEGGprot.bhi (csbl/cdifficile_diet_interactions), a genome-scale metabolic model of an organism or community that the file does not name: 13 reactions and 39 genes.
The model file names no subsystems; reactions are grouped by the subsystem or pathway that their identifiers have in BiGG, VMH, KEGG or MetaCyc, so a group may be only a fragment of its pathway.
Gene identifiers with a prefix, such as arf:AR1Y2_0555, appear to be sequence matches in KEGG and can belong to other species.

1. Protein-N(pai)-phosphohistidine:N-Acetyl-D-galactosamine N(pai)-phosphotransferase, EC 2.7.1.69
   N-Acetyl-beta-D-galactosamine + Protein N-pros-phosphohistidine <-> N-Acetyl-D-galactosamine 6-phosphate + Protein histidine  (cytosol)
   Genes: arf:AR1Y2_0555 or stea:C0679_02715

2. Protein-N(pai)-phosphohistidine:sugar N(pai)-phosphotransferase, EC 2.7.1.69
   beta-Lactose + Protein N-pros-phosphohistidine <-> Lactose-6-phosphate + Protein histidine  (cytosol)
   Genes: str:Sterm_3458 or ssch:LH95_06740 or schr:DWB92_03165 or roc:HF520_11835 or erm:EYR00_14535 or cac:CA_C2965 or str:Sterm_3457 or lalw:BTM29_10595 or sri:SELR_04240 or sscu:CEP64_06360 or cbv:U729_2187 or san:gbs1330 or cia:BEN51_10670 or csb:CLSA_c41100 or sll:SLITO_v1c06890

3. Protein-N(pai)-phosphohistidine:sugar N(pai)-phosphotransferase, EC 2.7.1.69
   Dulcose + Protein N-pros-phosphohistidine <-> Galactitol 1-phosphate + Protein histidine  (cytosol)
   Genes: cdf:CD630_23250 or cdf:CD630_00410 or cdf:CD630_23270 or cdf:CD630_10830 or toc:Toce_1446 or cdf:CD630_23260 or pdc:CDIF630_00104 or cdf:CD630_22800 or cdc:CD196_2136 or cdf:CD630_00430 or cdf:CD630_22820

4. CTP:D-Tagatose 6-phosphate 1-phosphotransferase, EC 2.7.1.11
   CTP + D-Tagatose 6-phosphate <-> CDP + D-Tagatose 1,6-biphosphate + H+  (cytosol)
   Genes: cdf:CD630_33950 or pdc:CDIF630_03359

5. ITP:D-Tagatose 6-phosphate 1-phosphotransferase, EC 2.7.1.11
   ITP + D-Tagatose 6-phosphate <-> IDP + H+ + D-Tagatose 1,6-biphosphate  (cytosol)
   Genes: cdf:CD630_33950 or pdc:CDIF630_03359

6. UTP:D-Tagatose 6-phosphate 1-phosphotransferase, EC 2.7.1.11
   UTP + D-Tagatose 6-phosphate <-> UDP + H+ + D-Tagatose 1,6-biphosphate  (cytosol)
   Genes: cdf:CD630_33950 or pdc:CDIF630_03359

7. ATP:D-tagatose-6-phosphate 1-phosphotransferase, EC 2.7.1.11, 2.7.1.144, 2.7.1.56
   ATP + D-Tagatose 6-phosphate <-> ADP + H+ + D-Tagatose 1,6-biphosphate  (cytosol)
   Genes: cdf:CD630_33950 or cdf:CD630_34510 or cdf:CD630_31100 or pdc:CDIF630_03359

8. D-Tagatose 1,6-Bisphosphate D-Glyceraldehyde-3-Phosphate-Lyase (Glycerone-Phosphate-Forming), EC 4.1.2.40
   D-Tagatose 1,6-biphosphate <-> Glycerone-phosphate + Glyceraldehyde3-phosphate  (cytosol)
   Genes: cdf:CD630_30740 or cdf:CD630_34480 or lgo:JCM16774_0618

9. UDPglucose:alpha-D-galactose-1-phosphate uridylyltransferase, EC 2.7.7.12
   D-Galactose 1-phosphate + UDP-glucose <-> UDP-galactose + Glucose-1-phosphate  (cytosol)
   Genes: cdf:CD630_13400

10. 4-epimerase, EC 5.1.3.2
   UDP-glucose <-> UDP-galactose  (cytosol)
   Genes: cdc:CD196_2555

11. Sucrose Alpha-Glucohydrolase, EC 3.2.1.10, 3.2.1.20, 3.2.1.26
   H2O + Sucrose <-> D-Fructose + ALPHA-D-GLUCOSE  (cytosol)
   Genes: bif:N288_07385 or bcoh:BC6307_05690

12. Stachyose Fructohydrolase, EC 3.2.1.26
   Stachyose + H2O <-> Manninotriose + D-Fructose  (cytosol)
   Genes: bcoh:BC6307_05690

13. Raffinose Fructohydrolase, EC 3.2.1.26
   Melitose + H2O <-> Melibiose + D-Fructose  (cytosol)
   Genes: bcoh:BC6307_05690

Genes: arf:AR1Y2_0555, stea:C0679_02715, str:Sterm_3458, ssch:LH95_06740, schr:DWB92_03165, roc:HF520_11835, erm:EYR00_14535, cac:CA_C2965, str:Sterm_3457, lalw:BTM29_10595, sri:SELR_04240, sscu:CEP64_06360, cbv:U729_2187, san:gbs1330, cia:BEN51_10670, csb:CLSA_c41100, sll:SLITO_v1c06890, cdf:CD630_23250, cdf:CD630_00410, cdf:CD630_23270, cdf:CD630_10830, toc:Toce_1446, cdf:CD630_23260, pdc:CDIF630_00104, cdf:CD630_22800, cdc:CD196_2136, cdf:CD630_00430, cdf:CD630_22820, cdf:CD630_33950, pdc:CDIF630_03359, cdf:CD630_34510, cdf:CD630_31100, cdf:CD630_13400, cdc:CD196_2555, cdf:CD630_30740, cdf:CD630_34480, lgo:JCM16774_0618, bif:N288_07385, bcoh:BC6307_05690

Subsystem: Galactose metabolism